Pathway: Amino sugar and nucleotide sugar metabolism - Enterobacter sp. T2
KEGG pathway enz00520
Organism: Enterobacter sp. T2 (Prokaryotes > Bacteria > Enterobacteria > Enterobacter)
The steps and any description are KEGG's general ones. This genome's genes are matched to them by orthology.
Only part of this genome's gene assignments is listed here.
Class: Metabolism > Glycan biosynthesis and metabolism

UDP-MurNAc biosynthesis, Fru-6P => UDP-MurNAc (module M00995, complete in this genome):
Step 1: D-Fructose 6-phosphate => D-Glucosamine 6-phosphate. L-Glutamine + D-Fructose 6-phosphate <=> L-Glutamate + D-Glucosamine 6-phosphate (R00768, EC 2.6.1.16). Catalysed by glutamine---fructose-6-phosphate transaminase (isomerizing): glmS (G0034_23100).
Step 2: D-Glucosamine 6-phosphate <=> alpha-D-Glucosamine 1-phosphate. alpha-D-Glucosamine 1-phosphate <=> D-Glucosamine 6-phosphate (R02060, EC 5.4.2.10). Catalysed by phosphoglucosamine mutase: glmM (G0034_20210).
Step 3: alpha-D-Glucosamine 1-phosphate => N-Acetyl-alpha-D-glucosamine 1-phosphate. Acetyl-CoA + alpha-D-Glucosamine 1-phosphate <=> CoA + N-Acetyl-alpha-D-glucosamine 1-phosphate (R05332, EC 2.3.1.157). Catalysed by bifunctional UDP-N-acetylglucosamine pyrophosphorylase / glucosamine-1-phosphate N-acetyltransferase: glmU (G0034_23095).
Step 4: N-Acetyl-alpha-D-glucosamine 1-phosphate => UDP-N-acetyl-alpha-D-glucosamine. UTP + N-Acetyl-alpha-D-glucosamine 1-phosphate <=> Diphosphate + UDP-N-acetyl-alpha-D-glucosamine (R00416, EC 2.7.7.23). Catalysed by bifunctional UDP-N-acetylglucosamine pyrophosphorylase / glucosamine-1-phosphate N-acetyltransferase: glmU.
Step 5: UDP-N-acetyl-alpha-D-glucosamine => UDP-N-acetyl-3-(1-carboxyvinyl)-D-glucosamine. Phosphoenolpyruvate + UDP-N-acetyl-alpha-D-glucosamine <=> UDP-N-acetyl-3-(1-carboxyvinyl)-D-glucosamine + Orthophosphate (R00660, EC 2.5.1.7). Catalysed by UDP-N-acetylglucosamine 1-carboxyvinyltransferase: murA (G0034_20285).
Step 6: UDP-N-acetyl-3-(1-carboxyvinyl)-D-glucosamine => UDP-N-acetylmuramate. UDP-N-acetylmuramate + NAD+ <=> UDP-N-acetyl-3-(1-carboxyvinyl)-D-glucosamine + NADH + H+ (R03191, EC 1.3.1.98). Catalysed by UDP-N-acetylmuramate dehydrogenase: murB (G0034_21980). Alternatively: UDP-N-acetylmuramate + NADP+ <=> UDP-N-acetyl-3-(1-carboxyvinyl)-D-glucosamine + NADPH + H+ (R03192, EC 1.3.1.98). Catalysed by UDP-N-acetylmuramate dehydrogenase: murB.

UDP-Glc biosynthesis, Glc => UDP-Glc (module M00549, complete in this genome):
Step 1: alpha-D-Glucose => alpha-D-Glucose 6-phosphate. ATP + alpha-D-Glucose <=> ADP + alpha-D-Glucose 6-phosphate (R01786, EC 2.7.1.2). Catalysed by glucokinase: glk (G0034_16535).
Step 2: alpha-D-Glucose 6-phosphate <=> D-Glucose 1-phosphate. D-Glucose 1-phosphate <=> alpha-D-Glucose 6-phosphate (R00959, EC 5.4.2.2). Catalysed by phosphoglucomutase: pgm (G0034_06285).
Step 3: D-Glucose 1-phosphate <=> UDP-glucose. UTP + D-Glucose 1-phosphate <=> Diphosphate + UDP-glucose (R00289, EC 2.7.7.9). Catalysed by UTP--glucose-1-phosphate uridylyltransferase: galU (G0034_12770), galF (G0034_15250).

GDP-Man biosynthesis, Fru-6P => GDP-Man (module M01000, complete in this genome):
Step 1: D-Fructose 6-phosphate <=> D-Mannose 6-phosphate. D-Mannose 6-phosphate <=> D-Fructose 6-phosphate (R00772, EC 5.3.1.8). Catalysed by mannose-6-phosphate isomerase: manA (G0034_09565).
Step 2: D-Mannose 6-phosphate <=> D-Mannose 1-phosphate (R01818, EC 5.4.2.8). Catalysed by phosphomannomutase: cpsG (G0034_15240), cpsG (G0034_15280), G0034_22135.
Step 3: D-Mannose 1-phosphate <=> GDP-mannose. GTP + D-Mannose 1-phosphate <=> Diphosphate + GDP-mannose (R00885, EC 2.7.7.13). Catalysed by mannose-1-phosphate guanylyltransferase: G0034_15245, cpsB (G0034_15285).

UDP-Gal biosynthesis, Gal => UDP-Gal (module M00554, complete in this genome):
Step 1: alpha-D-Galactose => alpha-D-Galactose 1-phosphate. ATP + alpha-D-Galactose <=> ADP + alpha-D-Galactose 1-phosphate (R01092, EC 2.7.1.6). Catalysed by galactokinase: galK (G0034_06545).
Step 2: alpha-D-Galactose 1-phosphate <=> UDP-alpha-D-galactose. UDP-glucose + alpha-D-Galactose 1-phosphate <=> D-Glucose 1-phosphate + UDP-alpha-D-galactose (R00955, EC 2.7.7.12). Catalysed by UDPglucose--hexose-1-phosphate uridylyltransferase: galT (G0034_06550).

UDP-GlcA/GalA biosynthesis, UDP-Glc => UDP-GlcA => UDP-GalA (module M00999, complete in this genome):
Step 1: UDP-glucose => UDP-glucuronate. UDP-glucose + H2O + 2 NAD+ <=> UDP-glucuronate + 2 NADH + 2 H+ (R00286, EC 1.1.1.22). Catalysed by UDPglucose 6-dehydrogenase: ugd (G0034_15165).
Step 2: UDP-glucuronate <=> UDP-D-galacturonate (R01385, EC 5.1.3.6). Catalysed by UDP-glucuronate 4-epimerase: G0034_15160.

Further reactions:
  1,6-Anhydro-N-acetyl-beta-muramate => N-Acetylmuramic acid 6-phosphate. ATP + 1,6-Anhydro-N-acetyl-beta-muramate + H2O <=> ADP + N-Acetylmuramic acid 6-phosphate (R12755, EC 2.7.1.170). Catalysed by anhydro-N-acetylmuramic acid kinase: anmK (G0034_09450).
  N-Acetyl-D-glucosamine => N-Acetyl-D-glucosamine 6-phosphate. ATP + N-Acetyl-D-glucosamine <=> ADP + N-Acetyl-D-glucosamine 6-phosphate (R01201, EC 2.7.1.59). Catalysed by N-acetylglucosamine kinase: nagK (G0034_08525).
  UDP-glucose <=> UDP-alpha-D-galactose (R00291, EC 5.1.3.2). Catalysed by UDP-glucose 4-epimerase: galE (G0034_06555).
  D-Glucosamine 6-phosphate => D-Fructose 6-phosphate. D-Glucosamine 6-phosphate + H2O <=> D-Fructose 6-phosphate + Ammonia (R00765, EC 3.5.99.6). Catalysed by glucosamine-6-phosphate deaminase: nagB (G0034_06235).
  UDP-N-acetyl-alpha-D-glucosamine <=> UDP-N-acetyl-D-mannosamine (R00420, EC 5.1.3.14). Catalysed by UDP-N-acetylglucosamine 2-epimerase (non-hydrolysing): wecB (G0034_22325).
  Chitin => N-Acetyl-D-glucosamine. Chitin + H2O <=> N-Acetyl-D-glucosamine + Chitin (R01206, EC 3.2.1.14). Catalysed by chitinase: G0034_07250, G0034_08735.
  N-Acetyl-D-mannosamine 6-phosphate <=> N-Acetyl-D-glucosamine 6-phosphate. N-Acetyl-D-glucosamine 6-phosphate <=> N-Acetyl-D-mannosamine 6-phosphate (R02087, EC 5.1.3.9). Catalysed by N-acylglucosamine-6-phosphate 2-epimerase: G0034_18230.
  N-Acetyl-D-glucosamine 6-phosphate => D-Glucosamine 6-phosphate. N-Acetyl-D-glucosamine 6-phosphate + H2O <=> D-Glucosamine 6-phosphate + Acetate (R02059, EC 3.5.1.25). Catalysed by N-acetylglucosamine-6-phosphate deacetylase: nagA (G0034_06230).
  N-Acetyl-D-glucosamine => N-Acetyl-D-glucosamine 6-phosphate. Protein N(pi)-phospho-L-histidine + N-Acetyl-D-glucosamine <=> Protein histidine + N-Acetyl-D-glucosamine 6-phosphate (R05199, EC 2.7.1.193). Catalysed by sugar PTS system EIIA component: crr (G0034_16685); N-acetylglucosamine PTS system EIICBA or EIICB component: nagE (G0034_06240).
  Chitin => Chitobiose. Chitin + H2O <=> Chitobiose + Chitin (R02334, EC 3.2.1.14). Catalysed by chitinase: G0034_07250, G0034_08735.
  Chitobiose => N-Acetyl-D-glucosamine. Chitobiose + H2O <=> 2 N-Acetyl-D-glucosamine (R00022, EC 3.2.1.52). Catalysed by beta-N-acetylhexosaminidase: nagZ (G0034_08465); hexosaminidase: G0034_02360.
  N-Acetylmuramic acid 6-phosphate <=> N-Acetyl-D-glucosamine 6-phosphate. (R)-Lactate + N-Acetyl-D-glucosamine 6-phosphate <=> N-Acetylmuramic acid 6-phosphate + H2O (R08555, EC 4.2.1.126). Catalysed by N-acetylmuramic acid 6-phosphate etherase: G0034_14810, murQ (G0034_17290).
  N-Acetylmuramate => N-Acetylmuramic acid 6-phosphate. N-Acetylmuramate + Protein N(pi)-phospho-L-histidine <=> N-Acetylmuramic acid 6-phosphate + Protein histidine (R08559, EC 2.7.1.192). Catalysed by sugar PTS system EIIA component: crr.
  alpha-D-Glucose 6-phosphate <=> beta-D-Fructose 6-phosphate (R02740, EC 5.3.1.9). Catalysed by glucose-6-phosphate isomerase: pgi (G0034_01155).
  alpha-D-Glucose 6-phosphate <=> D-Fructose 6-phosphate (R13199, EC 5.3.1.9). Catalysed by glucose-6-phosphate isomerase: pgi.
  D-Glucose 1-phosphate <=> ADP-glucose. ATP + D-Glucose 1-phosphate <=> Diphosphate + ADP-glucose (R00948, EC 2.7.7.27). Catalysed by glucose-1-phosphate adenylyltransferase: glgC (G0034_21465).
  D-Glucose 1-phosphate => dTDP-glucose. dTTP + D-Glucose 1-phosphate <=> Diphosphate + dTDP-glucose (R02328, EC 2.7.7.24). Catalysed by glucose-1-phosphate thymidylyltransferase: rfbA (G0034_15185).
  1,4-beta-D-Xylan => D-Xylose. D-Xylose + 1,4-beta-D-Xylan <=> 1,4-beta-D-Xylan + H2O (R01433, EC 3.2.1.37). Catalysed by xylan 1,4-beta-xylosidase: G0034_02440.
  D-Mannose => D-Mannose 6-phosphate. Protein N(pi)-phospho-L-histidine + D-Mannose <=> Protein histidine + D-Mannose 6-phosphate (R02630, EC 2.7.1.191). Catalysed by mannose PTS system EIIAB component: manX (G0034_13385); mannose PTS system EIID component: G0034_13395.
  D-Fructose => D-Fructose 6-phosphate. ATP + D-Fructose <=> ADP + D-Fructose 6-phosphate (R00760, EC 2.7.1.4). Catalysed by fructokinase: mak (G0034_04710), G0034_11465.
  D-Glucose => alpha-D-Glucose 6-phosphate. Protein N(pi)-phospho-L-histidine + D-Glucose <=> Protein histidine + alpha-D-Glucose 6-phosphate (R02738, EC 2.7.1.199). Catalysed by sugar PTS system EIIA component: crr; glucose PTS system EIICB or EIICBA component: ptsG (G0034_08435); maltose/glucose PTS system EIICB component: G0034_09550, G0034_18235, malX (G0034_20045); glucose PTS system EIICBA or EIICB component: G0034_05320.
  N-Acetyl-D-galactosamine => N-Acetyl-D-galactosamine 6-phosphate. N-Acetyl-D-galactosamine + Protein N(pi)-phospho-L-histidine <=> N-Acetyl-D-galactosamine 6-phosphate + Protein histidine (R08366, EC 2.7.1.-). Catalysed by N-acetylgalactosamine PTS system EIIB component: agaV (G0034_20010); N-acetylgalactosamine PTS system EIID component: G0034_20020.
  N-Acetyl-D-galactosamine 6-phosphate => D-Galactosamine 6-phosphate. N-Acetyl-D-galactosamine 6-phosphate + H2O <=> D-Galactosamine 6-phosphate + Acetate (R05168, EC 3.5.1.-). Catalysed by N-acetylgalactosamine-6-phosphate deacetylase: nagA (G0034_20030).

Modules complete in this genome:
  UDP-Glc biosynthesis, Glc => UDP-Glc (M00549)
  UDP-Gal biosynthesis, Gal => UDP-Gal (M00554)
  UDP-GlcNAc biosynthesis, prokaryotes, Fru-6P => UDP-GlcNAc (M00909)
  UDP-MurNAc biosynthesis, Fru-6P => UDP-MurNAc (M00995)
  UDP-GlcA/GalA biosynthesis, UDP-Glc => UDP-GlcA => UDP-GalA (M00999)
  GDP-Man biosynthesis, Fru-6P => GDP-Man (M01000)
